Cardiolipin Biosynthesis CL(20:0/20:1(11Z)/20:1(11Z)/20:1(13Z)) (SMP0082179, PW083195)

Organism: Arabidopsis thaliana
Category: Metabolite Pathway / Metabolic

Summary:
Cardiolipin (CL) is an important component of the inner mitochondrial membrane, and it is essential for the optimal function of numerous enzymes that are involved in mitochondrial energy metabolism (Wikipedia). Cardiolipin biosynthesis occurs mainly in the mitochondria. All membrane-localized enzymes are coloured dark green in the image. First, dihydroxyacetone phosphate (or glycerone phosphate) from glycolysis is used by the chloroplastic enzyme glycerol-3-phosphate dehydrogenase [NAD(+)] to synthesize sn-glycerol 3-phosphate. Second, the mitochondrial enzyme glycerol-3-phosphate acyltransferase esterifies an acyl-group to the sn-1 position of sn-glycerol 3-phosphate to form 1-acyl-sn-glycerol 3-phosphate (lysophosphatidic acid or LPA). Third, the enzyme 1-acyl-sn-glycerol-3-phosphate acyltransferase converts LPA into phosphatidic acid (PA or 1,2-diacyl-sn-glycerol 3-phosphate) by esterifying an acyl-group to the sn-2 position of the glycerol backbone. PA is then transferred to the inner mitochondrial membrane to continue cardiolipin synthesis. Fourth, magnesium-dependent phosphatidate cytidylyltransferase catalyzes the conversion of PA into CDP-diacylglycerol. Fifth, CDP-diacylglycerol--glycerol-3-phosphate 3-phosphatidyltransferase synthesizes phosphatidylglycerophosphate (PGP). Sixth, phosphatidylglycerophosphatase and protein-tyrosine phosphatase dephosphorylates PGP to form phosphatidylglycerol (PG). Last, cardiolipin synthase catalyzes the synthesis of cardiolipin by transferring a phosphatidyl group from a second CDP-diacylglycerol to PG. It requires a divalent metal cation cofactor.

Steps:
1. NADH + Dihydroxyacetone phosphate + Hydrogen Ion => NAD + Glycerol 3-phosphate; enzyme: Glycerol-3-phosphate dehydrogenase [NAD(+)], chloroplastic (DHAPRD)
2. Eicosanoyl-CoA + Glycerol 3-phosphate => Coenzyme A + LPA(20:0/0:0); enzyme: glycerol-3-phosphate acyltransferase 1 (GPAT1)
3. LPA(20:0/0:0) + Gondoyl-CoA => Coenzyme A + PA(20:0/20:1(11Z)); enzyme: 1-acyl-sn-glycerol-3-phosphate acyltransferase 3 (LPAT3)
4. Transport: PA(20:0/20:1(11Z)) [Mitochondrial Outer Membrane] => PA(20:0/20:1(11Z)) [Mitochondrial Inner Membrane]
5. PA(20:0/20:1(11Z)) + Cytidine triphosphate => CDP-DG(20:0/20:1(11Z)) + Pyrophosphate; enzyme: Phosphatidate cytidylyltransferase 1 (CDS1); EC 2.7.7.41
6. CDP-DG(20:0/20:1(11Z)) + Glycerol 3-phosphate => Cytidine monophosphate + PGP(20:0/20:1(11Z)); enzyme: CDP-diacylglycerol--glycerol-3-phosphate 3-phosphatidyltransferase 1, chloroplastic (PGP1); EC 2.7.8.5
7. Water + PGP(20:0/20:1(11Z)) => PG(20:0/20:1(11Z)) + Phosphate; enzyme: Putative dual specificity protein phosphatase DSP8 (AT2G35680)
8. PG(20:0/20:1(11Z)) + CDP-DG(20:1(11Z)/20:1(13Z)) => Cytidine monophosphate + CL(20:0/20:1(11Z)/20:1(11Z)/20:1(13Z)); enzyme: Cardiolipin synthase (CMP-forming), mitochondrial (CLS)

Linked pathways:
Glycolysis via Dihydroxyacetone phosphate

Proteins:
Cardiolipin synthase (CMP-forming), mitochondrial (CLS, Q93YW7); Phosphatidate cytidylyltransferase 1 (CDS1, O04928); 1-acyl-sn-glycerol-3-phosphate acyltransferase 3 (LPAT3, Q9SYC8); Putative dual specificity protein phosphatase DSP8 (AT2G35680, Q9ZQP1); glycerol-3-phosphate acyltransferase 1 (GPAT1, Q9SHJ5); CDP-diacylglycerol--glycerol-3-phosphate 3-phosphatidyltransferase 1, chloroplastic (PGP1, O80952); Glycerol-3-phosphate dehydrogenase [NAD(+)] 1, chloroplastic (DHAPRD, Q9SCX9)

Metabolites:
CDP-DG(20:0/20:1(11Z)); CDP-DG(20:1(11Z)/20:1(13Z)); CL(20:0/20:1(11Z)/20:1(11Z)/20:1(13Z)); Coenzyme A; Cytidine monophosphate; Cytidine triphosphate; Dihydroxyacetone phosphate; Eicosanoyl-CoA; Glycerol 3-phosphate; Gondoyl-CoA; Hydrogen Ion; LPA(20:0/0:0); NAD; NADH; PA(20:0/20:1(11Z)); PG(20:0/20:1(11Z)); PGP(20:0/20:1(11Z)); Phosphate; Pyrophosphate; Water

References:
PMID 22409430, PMID 22303259, PMID 9628582, PMID 27862469, PMID 14593172, PMID 12897259, PMID 11130712, PMID 14993207, PMID 9085581, PMID 12068104, PMID 10617197